Lactobacillus parabuchneri strain FAM21834 (Tjmoutinho/Lactobacillus): Pantothenate and CoA biosynthesis
Organism: Lentilactobacillus parabuchneri
11 reactions and 10 genes.
The model file names no subsystems; reactions are grouped by the subsystem or pathway that their identifiers have in BiGG, VMH, KEGG or MetaCyc, so a group may be only a fragment of its pathway.

1. CoA:apo-[acyl-carrier-protein] pantetheinephosphotransferase, EC 2.7.8.-, 2.7.8.7
   CoA + apo-ACP ⇌ Adenosine 3-5-bisphosphate + ACP  (cytosol)
   Genes: 152331_._20_._peg_._1033

2. ATP:pantothenate 4'-phosphotransferase, EC 2.7.1.33
   ATP + PAN ⇌ ADP + H+ + 4-phosphopantothenate  (cytosol)
   Genes: 152331_._20_._peg_._1098 or 152331_._20_._peg_._1098

3. (R)-4'-Phosphopantothenate:L-cysteine ligase, EC 6.3.2.5
   CTP + L-Cysteine + 4-phosphopantothenate → PPi + CMP + 2 H+ + (R)-4'-Phosphopantothenoyl-L-cysteine  (cytosol)
   Genes: 152331_._20_._peg_._2247 or 152331_._20_._peg_._2248

4. ATP:pantothenate 4'-phosphotransferase, EC 2.7.1.33
   ATP + N-Pantothenoylcysteine ⇌ ADP + H+ + (R)-4'-Phosphopantothenoyl-L-cysteine  (cytosol)
   Genes: 152331_._20_._peg_._1098

5. N-[(R)-4'-Phosphopantothenoyl]-L-cysteine carboxy-lyase, EC 4.1.1.36
   H+ + (R)-4'-Phosphopantothenoyl-L-cysteine → CO2 + Phosphopantetheine  (cytosol)
   Genes: (152331_._20_._peg_._2247 or 152331_._20_._peg_._2248) and (152331_._20_._peg_._2247 or 152331_._20_._peg_._2248)

6. ATP:pantetheine-4'-phosphate adenylyltransferase, EC 2.7.7.3
   ATP + Phosphopantetheine ⇌ PPi + Dephospho-CoA  (cytosol)
   Genes: 152331_._20_._peg_._134

7. ATP:dephospho-CoA 3'-phosphotransferase, EC 2.7.1.24
   ATP + Dephospho-CoA → ADP + CoA + H+  (cytosol)
   Genes: 152331_._20_._peg_._2175

8. ATP:pantothenate 4'-phosphotransferase, EC 2.7.1.33, 2.7.1.34
   ATP + Pantetheine ⇌ ADP + H+ + Phosphopantetheine  (cytosol)
   Genes: 152331_._20_._peg_._1098

9. (R)-4'-Phosphopantothenate:L-cysteine ligase, EC 6.3.2.5, 6.3.2.51
   ATP + L-Cysteine + 4-phosphopantothenate → PPi + AMP + 2 H+ + (R)-4'-Phosphopantothenoyl-L-cysteine  (cytosol)
   Genes: 152331_._20_._peg_._2247 or 152331_._20_._peg_._2248

10. (R)-Pantoate:NADP+ 2-oxidoreductase, EC 1.1.1.169
   NADP + Pantoate ⇌ NADPH + H+ + 2-Dehydropantoate  (cytosol)
   Genes: (152331_._20_._peg_._1377 or 152331_._20_._peg_._704 or 152331_._20_._peg_._998) or (152331_._20_._peg_._1377 or 152331_._20_._peg_._704 or 152331_._20_._peg_._998)

11. 5,10-Methylenetetrahydrofolate:3-methyl-2-oxobutanoate hydroxymethyltransferase, EC 2.1.2.11
   H2O + 3-Methyl-2-oxobutanoate + 5-10-Methylenetetrahydrofolate ⇌ Tetrahydrofolate + 2-Dehydropantoate  (cytosol)
   Genes: 152331_._20_._peg_._500